One subsystem of Model Exported from COBRA Toolbox (emilpaulitz/PCM), a genome-scale metabolic model of an organism or community that the file does not name: 5 reactions and 1 gene.

- Adenosine 5-triphosphate + NAD+ + 0.0649972 prot_G00271 -> NADP+ + Adenosine 5-diphosphate + H+, proton in the chloroplast. NAD kinase (EC 2.7.1.23), encoded by ATYo_0_1G30230. Rhea 18629, 18630; KEGG R00104; MetaNetX MNXR101882.
- Adenosine 5-triphosphate + NADH + 0.447846 prot_standard -> NADPH + Adenosine 5-diphosphate + H+, proton in the chloroplast. ATP:NADH 2'-phosphotransferase (EC 2.7.1.86), no gene assigned. Rhea 12260, 12261; KEGG R00105; MetaNetX MNXR106390. Evidence and GPR from Uniprot or BRENDA
- NADPH + NAD+ + 0.447846 prot_standard -> NADH + NADP+ in the chloroplast. NADPH:NAD+ oxidoreductase (EC 1.6.1.1, 1.6.1.2, 1.6.1.3), no gene assigned. Rhea 11692, 11693; KEGG R00112; MetaNetX MNXR101898.
- NADH + NADP+ + 0.447846 prot_standard -> NADPH + NAD+ in the chloroplast. NADPH:NAD+ oxidoreductase (reversible) (EC 1.6.1.1, 1.6.1.2, 1.6.1.3), no gene assigned. Rhea 11692, 11693; KEGG R00112; MetaNetX MNXR101898.
- H2O, water + NADP+ + 0.447846 prot_standard -> Orthophosphate + NAD+ in the chloroplast. NADP+ 2'-phosphohydrolase (EC 3.1.3.108), no gene assigned. Rhea 28050, 28051; KEGG R00118; MetaNetX MNXR101798. Evidence and GPR from Uniprot or BRENDA

Subsystem: MetaCyc:NAD(P)/NADPH interconversion